xyloglucan degradation II (exoglucanase) in an organism or community that the file does not name
Subsystem of 378_genome (pavan-kumar-s/community_modelling), a genome-scale metabolic model of an organism or community that the file does not name. It holds 14 reactions and 2 genes.

1. glycosyl hydrolase family 35 protein, EC 3.2.1.23
   H2O + Lactose-6-phosphate => Phosphate + LACT  (cytosol)
   Genes: NODE_1_741024_737986 or NODE_4_46148_42963

2. Lactose galactohydrolase, EC 3.2.1.23
   H2O + LACT => D-Glucose + Galactose  (cytosol)
   Genes: NODE_1_741024_737986 or NODE_4_46148_42963
   KEGG R01100, R06114; MetaNetX MNXR101000

3. Lactose galactohydrolase, EC 3.2.1.23
   H2O + LACT => Galactose + ALPHA-D-GLUCOSE  (cytosol)
   Genes: NODE_1_741024_737986 or NODE_4_46148_42963

4. beta-D-Galactosyl-1,4-beta-D-glucosylceramide galactohydrolase, EC 3.2.1.23
   H2O + LacCer => beta D-Galactose + Glucocerebroside  (cytosol)
   Genes: NODE_1_741024_737986 or NODE_4_46148_42963

5. 3-Ketolactose galactohydrolase, EC 3.2.1.23
   H2O + 3-Ketolactose => beta-D-Glucose + 3-Keto-beta-D-galactose  (cytosol)
   Genes: NODE_1_741024_737986 or NODE_4_46148_42963
   KEGG R04783, R06144; MetaNetX MNXR109113

6. Gal-beta1->3GalNAc-beta1->4Gal-beta1->4Glc-beta1->1'Cer galactohydrolase, EC 3.2.1.23
   H2O + GA1 => Galactose + GA2  (cytosol)
   Genes: NODE_1_741024_737986 or NODE_4_46148_42963
   KEGG R05112, R05994; MetaNetX MNXR109324

7. glycosyl hydrolase family 35 protein, EC 3.2.1.23
   H2O + GM1 <=> Galactose + GM2  (cytosol)
   Genes: NODE_1_741024_737986 or NODE_4_46148_42963

8. beta-D-Galactosyl-1,4-beta-D-glucosylceramide galactohydrolase, EC 3.2.1.23
   H2O + LacCer => Galactose + Glucocerebroside  (cytosol)
   Genes: NODE_1_741024_737986 or NODE_4_46148_42963
   KEGG R03355, R06099; MetaNetX MNXR108115

9. D-Galactosyl-N-acetyl-D-galactosaminyl-(N-acetylneuraminyl)-D- galactosyl-D-glucosylceramide galactohydrolase, EC 3.2.1.23
   H2O + GM1 => Galactose + GM2  (cytosol)
   Genes: NODE_1_741024_737986 or NODE_4_46148_42963
   KEGG R04633, R06010; MetaNetX MNXR109012

10. R06099, EC 3.2.1.23
   H2O + LacCer => Glucocerebroside + alpha-D-Galactose  (cytosol)
   Genes: NODE_1_741024_737986 or NODE_4_46148_42963

11. D-Galactosyl-N-acetyl-D-galactosaminyl-(N-acetylneuraminyl)-D- galactosyl-D-glucosylceramide galactohydrolase, EC 3.2.1.23
   H2O + GM1 => beta D-Galactose + GM2  (cytosol)
   Genes: NODE_1_741024_737986 or NODE_4_46148_42963

12. D-Galactosyl-N-acetyl-D-galactosaminyl-(N-acetylneuraminyl)-D- galactosyl-D-glucosylceramide galactohydrolase, EC 3.2.1.23
   H2O + GM1 => GM2 + alpha-D-Galactose  (cytosol)
   Genes: NODE_1_741024_737986 or NODE_4_46148_42963

13. Gal-beta1->3GalNAc-beta1->4Gal-beta1->4Glc-beta1->1'Cer galactohydrolase, EC 3.2.1.23
   H2O + GA1 => beta D-Galactose + GA2  (cytosol)
   Genes: NODE_1_741024_737986 or NODE_4_46148_42963

14. Gal-beta1->3GalNAc-beta1->4Gal-beta1->4Glc-beta1->1'Cer galactohydrolase, EC 3.2.1.23
   H2O + GA1 => GA2 + alpha-D-Galactose  (cytosol)
   Genes: NODE_1_741024_737986 or NODE_4_46148_42963

Genes: NODE_1_741024_737986, NODE_4_46148_42963